Cardiolipin Biosynthesis CL(18:1(9Z)/20:2(11Z,14Z)/18:2(9Z,12Z)/22:5(4Z,7Z,10Z,13Z,16Z)) (SMP0292663)

Organism: Mus musculus
Category: Metabolite Pathway / Metabolic

Reactions among these elements:
1. Dihydroxyacetone phosphate + NADH => Glycerol 3-phosphate + NAD; catalyst: Glycerol-3-phosphate dehydrogenase [NAD(+)], cytoplasmic (Gpd1)
2. Oleoyl-CoA + Glycerol 3-phosphate => Coenzyme A + LysoPA(18:1(9Z)/0:0); catalyst: Glycerol-3-phosphate acyltransferase (Gpam), glycerol-3-phosphate acyltransferase
3. LysoPA(18:1(9Z)/0:0) + Eicosadienoyl-CoA => Coenzyme A + PA(18:1(9Z)/20:2(11Z,14Z)); catalyst: 1-Acyl-sn-glycerol-3-phosphate acyltransferase epsilon

Proteins:
Glycerol-3-phosphate dehydrogenase [NAD(+)], cytoplasmic (Gpd1, P13707); Glycerol-3-phosphate dehydrogenase [NAD(+)], cytoplasmic (Gpd1, Q5DTS5); 1-Acyl-sn-glycerol-3-phosphate acyltransferase epsilon (Agpat5, Q9D1E8); 1-acyl-sn-glycerol-3-phosphate acyltransferase epsilon (Agpat5, Q8CGN6); Phosphatidate cytidylyltransferase 2 (Cds2, Q99L43); Phosphatidate cytidylyltransferase 2 (Cds2, Q6NSU1); CDP-diacylglycerol--glycerol-3-phosphate 3-phosphatidyltransferase, mitochondrial (Pgs1, Q8BHF7); CDP-diacylglycerol--glycerol-3-phosphate 3-phosphatidyltransferase, mitochondrial (Pgs1, Q8R4R7); Phosphatidylglycerophosphatase and protein-tyrosine phosphatase 1 (Ptpmt1, Q66GT5); Phosphatidylglycerophosphatase and protein-tyrosine phosphatase 1 (Ptpmt1, Q9D622); Glycerol-3-phosphate acyltransferase; Cardiolipin synthase

Genes in the diagram:
Gpam, Crls1

Metabolites:
CDP-DG(18:2(9Z,12Z)/22:5(4Z,7Z,10Z,13Z,16Z)); Coenzyme A; Cytidine monophosphate; Cytidine triphosphate; Dihydroxyacetone phosphate; Eicosadienoyl-CoA; Glycerol 3-phosphate; Hydrogen Ion; LysoPA(18:1(9Z)/0:0); NAD; NADH; Oleoyl-CoA; PA(18:1(9Z)/20:2(11Z,14Z)); PG(16:0/16:0); Phosphate; Pyrophosphate; Water

Description:
Cardiolipin (CL) is an important component of the inner mitochondrial membrane where it constitutes about 20% of the total lipid composition. It is essential for the optimal function of numerous enzymes that are involved in mitochondrial energy metabolism (Wikipedia). Cardiolipin biosynthesis occurs mainly in the mitochondria, but there also exists an alternative synthesis route for CDP-diacylglycerol that takes place in the endoplasmic reticulum. This second route may supplement this pathway. All membrane-localized enzymes are coloured dark green in the image. First, dihydroxyacetone phosphate (or glycerone phosphate) from glycolysis is used by the cytosolic enzyme glycerol-3-phosphate dehydrogenase [NAD(+)] to synthesize sn-glycerol 3-phosphate. Second, the mitochondrial outer membrane enzyme glycerol-3-phosphate acyltransferase esterifies an acyl-group to the sn-1 position of sn-glycerol 3-phosphate to form 1-acyl-sn-glycerol 3-phosphate (lysophosphatidic acid or LPA). Third, the enzyme 1-acyl-sn-glycerol-3-phosphate acyltransferase converts LPA into phosphatidic acid (PA or 1,2-diacyl-sn-glycerol 3-phosphate) by esterifying an acyl-group to the sn-2 position of the glycerol backbone. PA is then transferred to the inner mitochondrial membrane to continue cardiolipin synthesis. Fourth, magnesium-dependent phosphatidate cytidylyltransferase catalyzes the conversion of PA into CDP-diacylglycerol. Fifth, CDP-diacylglycerol--glycerol-3-phosphate 3-phosphatidyltransferase synthesizes phosphatidylglycerophosphate (PGP). Sixth, phosphatidylglycerophosphatase and protein-tyrosine phosphatase dephosphorylates PGP to form phosphatidylglycerol (PG). Last, cardiolipin synthase catalyzes the synthesis of cardiolipin by transferring a phosphatidyl group from a second CDP-diacylglycerol to PG. It requires a divalent metal cation cofactor.

References:
PMID 3027100, PMID 3755721, PMID 3015943, PMID 1721057, PMID 16682971, PMID 16141072